AGORA2 Escherichia coli KTE182: Phenylalanine metabolism
Organism: Escherichia coli KTE182
20 reactions and 25 genes.

1. 3-deoxy-D-arabino-heptulosonate 7-phosphate synthetase, EC 4.1.2.15
   D-Erythrose 4-phosphate + Water + Phosphoenolpyruvate -> 2-Dehydro-3-deoxy-D-arabino-heptonate 7-phosphate + hydrogenphosphate  (cytosol)
   Genes: unknown gene and (A13A_RS16505 or A13A_RS11855 or A13A_RS06395) and unknown gene

2. 3-dehydroquinate synthase, EC 4.2.3.4
   2-Dehydro-3-deoxy-D-arabino-heptonate 7-phosphate -> 3-Dehydroquinate + hydrogenphosphate  (cytosol)
   Genes: A13A_RS01945 or WP_001356903.1

3. 3-dehydroquinate dehydratase, irreversible, EC 4.2.1.10
   3-Dehydroquinate -> 3-Dehydroshikimate + Water  (cytosol)
   Genes: A13A_RS11915

4. shikimate dehydrogenase, EC 1.1.1.25
   3-Dehydroshikimate + proton + Nicotinamide adenine dinucleotide phosphate - reduced <-> Nicotinamide adenine dinucleotide phosphate + Shikimate  (cytosol)
   Genes: A13A_RS02460 or A13A_RS11920 or WP_000383469.1

5. shikimate:NAD+ 3-oxidoreductase
   Nicotinamide adenine dinucleotide + Shikimate <-> 3-Dehydroshikimate + proton + Nicotinamide adenine dinucleotide - reduced  (cytosol)
   Genes: WP_000383469.1

6. shikimate kinase, EC 2.7.1.71
   ATP + Shikimate -> ADP + proton + Shikimate 5-phosphate  (cytosol)
   Genes: 1181728.3.370_3.peg or 1181728.3.3843_1.peg

7. 3-phosphoshikimate 1-carboxyvinyltransferase, EC 2.5.1.19
   Phosphoenolpyruvate + Shikimate 5-phosphate <-> 5-O-(1-Carboxyvinyl)-3-phosphoshikimate + hydrogenphosphate  (cytosol)
   Genes: 1181728.3.869.peg

8. chorismate synthase, EC 4.2.3.5
   5-O-(1-Carboxyvinyl)-3-phosphoshikimate -> chorismate + hydrogenphosphate  (cytosol)
   Genes: 1181728.3.2603_9.peg

9. chorismate mutase, EC 5.4.99.5
   chorismate -> Prephenate  (cytosol)
   Genes: 1181728.3.2857_10_13.peg or 1181728.3.2858_10_23.peg or 1181728.3.451_10.peg

10. L-arogenate aminotransferase
   L-Arogenate + 2-Oxoglutarate <-> L-glutamate + Prephenate  (cytosol)
   Genes: WP_001297164.1 or A13A_RS03430

11. 3,4-Dihydroxy-L-phenylalanine:2-oxoglutarate aminotransferase
   2 L-dopa + 2 2-Oxoglutarate <-> 2 3-(4-hydroxyphenyl)pyruvate + 2 L-glutamate + O2  (cytosol)
   Genes: WP_000057159.1

12. Phenylalanine Transaminase, EC 2.6.1.1, 2.6.1.42, 2.6.1.5, 2.6.1.57, 2.6.1.58, 2.6.1.9
   2-Oxoglutarate + L-phenylalanine <-> L-glutamate + keto-phenylpyruvate  (cytosol)
   Genes: 1181728.3.2179_20.peg or 1181728.3.2896_21.peg or 1181728.3.4663_16.peg or 1181728.3.889_21.peg

13. L-arogenate:2-oxoglutarate aminotransferase, EC 2.6.1.57
   L-Arogenate + Oxaloacetate <-> L-aspartate + Prephenate  (cytosol)
   Genes: 1181728.3.2179_20.peg or 1181728.3.2896_21.peg or 1181728.3.4663_16.peg or 1181728.3.889_21.peg

14. prephenate dehydratase, EC 4.2.1.51
   proton + Prephenate -> Carbon dioxide + Water + keto-phenylpyruvate  (cytosol)
   Genes: 1181728.3.2857_10_13.peg

15. L-quinate:NADP+ 3-oxidoreductase
   Nicotinamide adenine dinucleotide phosphate + Quinate <-> 3-Dehydroquinate + proton + Nicotinamide adenine dinucleotide phosphate - reduced  (cytosol)
   Genes: WP_000383469.1

16. Quinate:NAD+ 5-oxidoreductase
   Nicotinamide adenine dinucleotide + Quinate <-> 3-Dehydroquinate + proton + Nicotinamide adenine dinucleotide - reduced  (cytosol)
   Genes: WP_000383469.1

17. Phenylacetate Coenzyme A Ligase, EC 6.2.1.30
   ATP + Coenzyme A + phenylacetate -> AMP + phenylacetyl-CoA(4-) + Diphosphate  (cytosol)

18. predicted multicomponent oxygenase/reductase subunit for phenylacetic acid degradation, EC 1.14.13.149
   Water + O2 + phenylacetyl-CoA(4-) -> cis-dihydrodiol derivative of phenylacetyl-CoA  (cytosol)

19. Beta-ketoadipyl-CoA thiolase, EC 2.3.1.16
   Coenzyme A + cis-dihydrodiol derivative of phenylacetyl-CoA + Water -> Acetyl-CoA + 3-hydroxyadipyl-CoA  (cytosol)

20. L-Phenylalanine Carboxy-Lyase, EC 4.1.1.28, 4.1.1.53
   proton + L-phenylalanine -> Carbon dioxide + 2-phenylethanamine  (cytosol)
   Genes: WP_001005579.1 or A13A_RS24435